Desulfovibrio_8 (cgj-tang/MAMBO_MCMC_run): Riboflavin metabolism
Organism: an organism or community that the file does not name
8 reactions and 6 genes.
The model file names no subsystems; reactions are grouped by the subsystem or pathway that their identifiers have in BiGG, VMH, KEGG or MetaCyc, so a group may be only a fragment of its pathway.

1. 5-amino-6-(5-phosphoribitylamino)uracil:NADP+ 1'-oxidoreductase (rxn02474_c0), EC 1.1.1.193
   NADP + 5-Amino-6--5-phosphoribitylaminouracil <-> NADPH + H+ + 5-Amino-6--5-phosphoribosylaminouracil  (cytosol_0)
   Genes: kb|g.3574.peg.2556

2. GTP 7,8-8,9-dihydrolase (pyrophosphate-forming) (rxn00300_c0), EC 3.5.4.25
   3 H2O + GTP -> PPi + Formate + H+ + 2,5-Diamino-6-(5'-phosphoribosylamino)-4-pyrimidineone  (cytosol_0)
   Genes: kb|g.3574.peg.2281

3. 2,5-Diamino-6-hydroxy-4-(5-phosphoribosylamino)-pyrimidine (rxn02475_c0), EC 3.5.4.26
   H2O + H+ + 2,5-Diamino-6-(5'-phosphoribosylamino)-4-pyrimidineone -> NH3 + 5-Amino-6--5-phosphoribosylaminouracil  (cytosol_0)
   Genes: (kb|g.3574.peg.2556) and (kb|g.3574.peg.2556)

4. 3,4-Dihydroxy-2-butanone 4-phosphate synthase (rxn05040_c0), EC 4.1.99.12
   D-Ribulose5-phosphate -> Formate + H+ + 3-4-dihydroxy-2-butanone4-phosphate  (cytosol_0)
   Genes: (kb|g.3574.peg.2281) and ((kb|g.3574.peg.2547) or (kb|g.3574.peg.2281))

5. 6,7-Dimethyl-8-(1-D-ribityl)lumazine:6,7-dimethyl-8-(1-D-ribityl) (rxn03080_c0), EC 2.5.1.78
   4--1-D-Ribitylamino-5-aminouracil + 3-4-dihydroxy-2-butanone4-phosphate <-> 2 H2O + Phosphate + H+ + 6-7-Dimethyl-8--1-D-ribityllumazine  (cytosol_0)
   Genes: kb|g.3574.peg.2507

6. 6,7-Dimethyl-8-(1-D-ribityl)lumazine:6,7-dimethyl-8-(1-D-ribityl) (rxn00048_c0), EC 2.5.1.9
   2 6-7-Dimethyl-8--1-D-ribityllumazine -> Riboflavin + 4--1-D-Ribitylamino-5-aminouracil  (cytosol_0)
   Genes: kb|g.3574.peg.2683

7. ATP:riboflavin 5'-phosphotransferase (rxn00392_c0), EC 2.7.1.26
   ATP + Riboflavin <-> ADP + FMN  (cytosol_0)
   Genes: (kb|g.3574.peg.256) and (kb|g.3574.peg.256)

8. ATP:FMN adenylyltransferase (rxn00122_c0), EC 2.7.7.2
   ATP + FMN -> PPi + FAD  (cytosol_0)
   Genes: (kb|g.3574.peg.256) and (kb|g.3574.peg.256)